Cardiolipin Biosynthesis CL(10:0/14:0/14:0/15:0) (SMP0599286)

Organism: Rattus norvegicus
Category: Metabolite Pathway / Metabolic
Propagated by homology from SMP0177425

Description:
Cardiolipin (CL) is an important component of the inner mitochondrial membrane where it constitutes about 20% of the total lipid composition. It is essential for the optimal function of numerous enzymes that are involved in mitochondrial energy metabolism (Wikipedia). Cardiolipin biosynthesis occurs mainly in the mitochondria, but there also exists an alternative synthesis route for CDP-diacylglycerol that takes place in the endoplasmic reticulum. This second route may supplement this pathway. All membrane-localized enzymes are coloured dark green in the image. First, dihydroxyacetone phosphate (or glycerone phosphate) from glycolysis is used by the cytosolic enzyme glycerol-3-phosphate dehydrogenase [NAD(+)] to synthesize sn-glycerol 3-phosphate. Second, the mitochondrial outer membrane enzyme glycerol-3-phosphate acyltransferase esterifies an acyl-group to the sn-1 position of sn-glycerol 3-phosphate to form 1-acyl-sn-glycerol 3-phosphate (lysophosphatidic acid or LPA). Third, the enzyme 1-acyl-sn-glycerol-3-phosphate acyltransferase converts LPA into phosphatidic acid (PA or 1,2-diacyl-sn-glycerol 3-phosphate) by esterifying an acyl-group to the sn-2 position of the glycerol backbone. PA is then transferred to the inner mitochondrial membrane to continue cardiolipin synthesis. Fourth, magnesium-dependent phosphatidate cytidylyltransferase catalyzes the conversion of PA into CDP-diacylglycerol. Fifth, CDP-diacylglycerol--glycerol-3-phosphate 3-phosphatidyltransferase synthesizes phosphatidylglycerophosphate (PGP). Sixth, phosphatidylglycerophosphatase and protein-tyrosine phosphatase dephosphorylates PGP to form phosphatidylglycerol (PG). Last, cardiolipin synthase catalyzes the synthesis of cardiolipin by transferring a phosphatidyl group from a second CDP-diacylglycerol to PG. It requires a divalent metal cation cofactor.

References:
PMID 15057822, PMID 22673903, PMID 15489334, PMID 15632090